One subsystem of AGORA2 Streptococcus pneumoniae GA41565, a genome-scale metabolic model of Streptococcus pneumoniae GA41565, version 2.01: 5 reactions and 3 genes.

reaction | equation | compartment | EC | gene rule | PMID
Chloramphenicol Microbiota nitroreduction | Chloramphenicol + H+ + NADPH <=> H2O + NADP+ + Nitrosochloramphenicol | cytosol | - | 760814.3.575.peg | -
Clonazepam Microbiota nitroreduction | Clonazepam + 3 H+ + 3 NADPH <=> 7-Aminoclonazepam + 2 H2O + 3 NADP+ | cytosol | - | 760814.3.575.peg | -
Cytidine Deaminase (Gemcitabine) | Gemcitabine + H2O + H+ => 2,2-Difluorodeoxyuridine + Ammonium | cytosol | - | 760814.3.789.peg | -
B-Galactosidase (Lactulose), Extracellular | H2O + Lactulose => D-Fructose + D-Galactose | extracellular space | - | 760814.3.599_8.peg | -
Nitrazepam Microbiota nitroreduction | 3 H+ + 3 NADPH + Nitrazepam, Benzalin, Neozepam <=> 7-Amino Nitrozepam + 2 H2O + 3 NADP+ | cytosol | - | 760814.3.575.peg | -

Subsystem: Drug metabolism